KBase model GCF_000521505.1: Transport, extracellular
Organism: Advenella mimigardefordensis DPN7
3 reactions and 2 genes.
The model file names no subsystems; reactions are grouped by the subsystem or pathway that their identifiers have in BiGG, VMH, KEGG or MetaCyc, so a group may be only a fragment of its pathway.

1. Na+/Proline-L symporter
   L-Proline [extracellular space] + Na+ [extracellular space] <-> L-Proline [cytosol] + Na+ [cytosol]
   Genes: MIM_RS03350

2. L-lactate reversible transport via proton symport
   H+ [extracellular space] + L-Lactate [extracellular space] <-> H+ [cytosol] + L-Lactate [cytosol]
   Genes: MIM_RS07490

3. calcium transport in/out via proton antiporter, EC 2.A.19.-.-
   Ca2+ [extracellular space] + H+ [cytosol] -> Ca2+ [cytosol] + H+ [extracellular space]